One subsystem of AGORA2 Escherichia coli 2749250, a genome-scale metabolic model of Escherichia coli 2749250, version 2.01: 31 reactions and 31 genes.

1. Glucosyltransferase IV, reversible, EC 2.4.1.-
   phosphate + Sucrose ⇌ D-Fructose + D-Glucose 1-phosphate  (cytosol)
   Genes: WP_000810465.1
   MetaNetX MNXR79288

2. 3-deoxy-D-manno-octulosonic-acid 8-phosphate synthease, reversible, EC 2.5.1.55
   D-Arabinose 5-phosphate + H2O + Phosphoenolpyruvate ⇌ 3-Deoxy-D-manno-octulosonate 8-phosphate + phosphate  (cytosol)
   Genes: EC2749250_RS17430
   MetaNetX MNXR3176

3. 3-deoxy-manno-octulosonate-8-phosphatase, EC 3.1.3.45
   H2O + 3-Deoxy-D-manno-octulosonate 8-phosphate → 3-Deoxy-D-manno-2-octulosonate + phosphate  (cytosol)
   Genes: EC2749250_RS06670
   MetaNetX MNXR3175

4. 3-deoxy-manno-octulosonate cytidylyltransferase, EC 2.7.7.38
   CTP + 3-Deoxy-D-manno-2-octulosonate → CMP-3-deoxy-D-manno-octulosonate + Diphosphate  (cytosol)
   Genes: (WP_000011590.1 or EC2749250_RS19130) or (EC2749250_RS22985 or EC2749250_RS16550 or WP_000922446.1)
   MetaNetX MNXR69298

5. 3-deoxy-D-manno-octulosonic acid transferase, EC 2.4.99.13
   CMP-3-deoxy-D-manno-octulosonate + KDO-lipid IV(A) ⇌ CMP + H+ + KDO(2)-lipid IV(A)  (cytosol)
   MetaNetX MNXR3620

6. Endotoxin Synthesis (lauroyl transferase), EC 2.3.1.-
   Dodecanoyl-ACP (n-C12:0ACP) + KDO(2)-lipid IV(A) → acyl carrier protein + KDO(2)-lipid IV(A) with laurate  (cytosol)
   Genes: EC2749250_RS20425 or EC2749250_RS18455 or EC2749250_RS14305
   MetaNetX MNXR37169

7. Endotoxin Synthesis (myristoyl transferase), EC 2.3.1.-
   KDO(2)-lipid IV(A) with laurate + Myristoyl-ACP (n-C14:0ACP) → acyl carrier protein + KDO(2)-lipid (A)  (cytosol)
   Genes: WP_001720207.1
   MetaNetX MNXR26675

8. heptosyltransferase I (LPS core synthesis), EC 2.4.1.-
   ADP-L-glycero-D-manno-heptose + KDO(2)-lipid (A) → ADP + H+ + heptosyl-kdo2-lipidA  (cytosol)
   Genes: EC2749250_RS05005
   MetaNetX MNXR2941

9. heptosyltransferase II (LPS core synthesis), EC 2.4.1.-
   ADP-L-glycero-D-manno-heptose + heptosyl-kdo2-lipidA → ADP + H+ + heptosyl-heptosyl-kdo2-lipidA  (cytosol)
   Genes: EC2749250_RS05010
   MetaNetX MNXR2942

10. LPS heptose kinase I (LPS core synthesis), EC 2.7.1.166
   ATP + heptosyl-heptosyl-kdo2-lipidA → ADP + H+ + phospho-heptosyl-heptosyl-kdo2-lipidA  (cytosol)
   Genes: EC2749250_RS04975
   MetaNetX MNXR69227

11. heptosyltransferase III (LPS core synthesis), EC 2.4.1.-
   ADP-L-glycero-D-manno-heptose + phospho-heptosyl-heptosyl-kdo2-lipidA → ADP + H+ + heptosyl-phospho-heptosyl-heptosyl-kdo2-lipidA  (cytosol)
   Genes: EC2749250_RS04965
   MetaNetX MNXR83108

12. LPS heptose kinase II (LPS core synthesis), EC 2.7.1.167
   ATP + heptosyl-phospho-heptosyl-heptosyl-kdo2-lipidA → ADP + H+ + phospho-heptosyl-phospho-heptosyl-heptosyl-kdo2-lipidA  (cytosol)
   Genes: EC2749250_RS04985
   MetaNetX MNXR69228

13. 3-deoxy-D-manno-octulosonic acid transferase III (LPS core biosynthesis), EC 2.4.99.12
   CMP-3-deoxy-D-manno-octulosonate + phospho-heptosyl-phospho-heptosyl-heptosyl-kdo2-lipidA → CMP + H+ + kdo-phospho-heptosyl-phospho-heptosyl-heptosyl-kdo2-lipidA  (cytosol)
   MetaNetX MNXR69478

14. rhamnosyltransferase I (LPS core biosynthesis), EC 2.4.1.-
   dTDP-L-rhamnose + kdo-phospho-heptosyl-phospho-heptosyl-heptosyl-kdo2-lipidA → dTDP + H+ + inner core oligosaccharide lipid A (E coli)  (cytosol)
   MetaNetX MNXR94267

15. glucosyltransferase I (LPS core synthesis), EC 2.4.1.-
   inner core oligosaccharide lipid A (E coli) + UDPglucose → glucosyl-inner core oligosaccharide lipid A + H+ + UDP  (cytosol)
   Genes: EC2749250_RS04970
   MetaNetX MNXR94192

16. galactosyltransferase I (LPS core synthesis), EC 2.4.1.-
   glucosyl-inner core oligosaccharide lipid A + UDPglucose → galactosyl-glucosyl-inner core oligosaccharide lipid A + H+ + UDP  (cytosol)
   MetaNetX MNXR69104

17. glucosyltransferase II (LPS core synthesis), EC 2.4.1.-
   galactosyl-glucosyl-inner core oligosaccharide lipid A + UDPglucose → glucosyl-galactosyl-glucosyl-inner core oligosaccharide lipid A + H+ + UDP  (cytosol)
   Genes: EC2749250_RS04980
   MetaNetX MNXR69158

18. glucosyltransferase III (LPS core synthesis), EC 2.4.1.-
   glucosyl-galactosyl-glucosyl-inner core oligosaccharide lipid A + UDPglucose → glucosyl-glucosyl-galactosyl-glucosyl-inner core oligosaccharide lipid A + H+ + UDP  (cytosol)
   MetaNetX MNXR69159

19. heptosyltransferase IV (LPS core synthesis), EC 2.4.1.56
   ADP-L-glycero-D-manno-heptose + glucosyl-glucosyl-galactosyl-glucosyl-inner core oligosaccharide lipid A → ADP + core oligosaccharide lipid A + H+  (cytosol)
   Genes: EC2749250_RS04995
   MetaNetX MNXR83109

20. 3-deoxy-D-manno-octulosonic acid transferase, EC 2.4.99.12
   CMP-3-deoxy-D-manno-octulosonate + 2,3,23-Tetrakis(beta-hydroxymyristoyl)-D-glucosaminyl-1,6-beta-D-glucosamine 1,4-bisphosphate → CMP + H+ + KDO-lipid IV(A)  (cytosol)
   MetaNetX MNXR3619

21. sedoheptulose 7-phosphate isomerase (reversible), EC 5.3.1.-
   Sedoheptulose 7-phosphate ⇌ D-Glycero-D-manno-heptose 7-phosphate  (cytosol)
   MetaNetX MNXR19002

22. D-glycero-D-manno-heptose 7-phosphate kinase, EC 2.7.1.167, 2.7.7.70
   ATP + D-Glycero-D-manno-heptose 7-phosphate → ADP + D-Glycero-D-manno-heptose 1,7-bisphosphate + H+  (cytosol)
   MetaNetX MNXR58824

23. D-glycero-D-manno-heptose 1,7-bisphosphate phosphatase, EC 3.1.3.82, 3.1.3.83
   D-Glycero-D-manno-heptose 1,7-bisphosphate + H2O → D-Glycero-D-manno-heptose 1-phosphate + phosphate  (cytosol)
   Genes: EC2749250_RS22855
   MetaNetX MNXR2786

24. D-glycero-D-manno-hepose 1-phosphate adenyltransferase, EC 2.7.1.167, 2.7.7.70
   ATP + D-Glycero-D-manno-heptose 1-phosphate + H+ → ADP-D-glycero-D-manno-heptose + Diphosphate  (cytosol)
   MetaNetX MNXR74523

25. ADP-D-glycero-D-manno-heptose epimerase, EC 5.1.3.20
   ADP-D-glycero-D-manno-heptose → ADP-L-glycero-D-manno-heptose  (cytosol)
   Genes: EC2749250_RS05015
   MetaNetX MNXR74422

26. dTDP-4-dehydrorhamnose reductase, reversible, EC 1.1.1.133
   dTDP-4-dehydro-6-deoxy-L-mannose(2-) + H+ + NADPH ⇌ dTDP-L-rhamnose + NADP+  (cytosol)
   Genes: EC2749250_RS12590 or EC2749250_RS12590
   MetaNetX MNXR69950

27. UDP-3-O-acetylglucosamine deacetylase, EC 3.5.1.108
   H2O + UDP-3-O-(3-hydroxytetradecanoyl)-N-acetylglucosamine → Acetate + UDP-3-O-(3-hydroxytetradecanoyl)-D-glucosamine  (cytosol)
   Genes: WP_000595482.1 or EC2749250_RS23355
   MetaNetX MNXR56025

28. UDP-3-O-(3-hydroxymyristoyl)glucosamine acyltransferase, EC 2.3.1.191
   (R)-3-Hydroxytetradecanoyl-[acyl-carrier protein] + UDP-3-O-(3-hydroxytetradecanoyl)-D-glucosamine → acyl carrier protein + H+ + UDP-2,3-bis(3-hydroxytetradecanoyl)glucosamine  (cytosol)
   Genes: EC2749250_RS22965
   MetaNetX MNXR38093

29. Lipid A disaccaride synthase, EC 2.4.1.182
   2,3-Bis(3-hydroxytetradecanoyl)-beta-D-glucosaminyl 1-phosphate + UDP-2,3-bis(3-hydroxytetradecanoyl)glucosamine → H+ + Lipid A Disaccharide + UDP  (cytosol)
   Genes: EC2749250_RS22950 or WP_000139659.1
   MetaNetX MNXR55674

30. Tetraacyldisaccharide 4kinase, EC 2.7.1.130
   ATP + Lipid A Disaccharide → ADP + H+ + 2,3,23-Tetrakis(beta-hydroxymyristoyl)-D-glucosaminyl-1,6-beta-D-glucosamine 1,4-bisphosphate  (cytosol)
   Genes: EC2749250_RS19145 or WP_000570540.1
   MetaNetX MNXR5010

31. UDP-sugar hydrolase, EC 3.6.1.45
   H2O + UDP-2,3-bis(3-hydroxytetradecanoyl)glucosamine → 2 H+ + 2,3-Bis(3-hydroxytetradecanoyl)-beta-D-glucosaminyl 1-phosphate + UMP  (cytosol)
   Genes: EC2749250_RS21240
   MetaNetX MNXR5314

Subsystem: Lipopolysaccharide biosynthesis